One carbon pool by folate in Fusobacterium mortiferum
Subsystem of Fusobacterium_mortiferum (ChildrenGutMicrobialGEMs), a genome-scale metabolic model of Fusobacterium mortiferum. It holds 8 reactions.

1. 5-methyltetrahydrofolate:NADP+ oxidoreductase, EC 1.5.1.20
   NADP + 5-Methyltetrahydrofolate ⇌ H+ + NADPH + 5-10-Methylenetetrahydrofolate  (cytosol)

2. 5-methyltetrahydrofolate:NAD+ oxidoreductase, EC 1.5.1.20
   NAD + 5-Methyltetrahydrofolate ⇌ H+ + NADH + 5-10-Methylenetetrahydrofolate  (cytosol)

3. 5,10-methylenetetrahydrofolate:NADP+ oxidoreductase, EC 1.5.1.5
   NADP + 5-10-Methylenetetrahydrofolate ⇌ NADPH + 5-10-Methenyltetrahydrofolate  (cytosol)

4. 5,10-Methenyltetrahydrofolate 5-hydrolase(decyclizing), EC 3.5.4.9
   H2O + 5-10-Methenyltetrahydrofolate ⇌ H+ + 10-Formyltetrahydrofolate  (cytosol)

5. Formate:tetrahydrofolate ligase (ADP-forming), EC 3.5.4.9
   ATP + Formate + Tetrahydrofolate ⇌ ADP + Phosphate + 10-Formyltetrahydrofolate  (cytosol)

6. 5-Formyltetrahydrofolate cyclo-ligase (ADP-forming), EC 6.3.3.2
   ATP + 5-Formyltetrahydrofolate → ADP + Phosphate + 5-10-Methenyltetrahydrofolate  (cytosol)

7. 5,6,7,8-Tetrahydrofolate:NADP+ oxidoreductase, EC 1.5.1.3
   NADP + Tetrahydrofolate ⇌ H+ + NADPH + Dihydrofolate  (cytosol)

8. Dihydrofolate:NADP+ oxidoreductase, EC 1.5.1.3
   NADP + Dihydrofolate ⇌ H+ + NADPH + Folate  (cytosol)